De Novo Triacylglycerol Biosynthesis TG(20:3(5Z,8Z,11Z)/20:3(8Z,11Z,14Z)/20:2(11Z,14Z)) (SMP0034907, PW035809)

Organism: Homo sapiens
Category: Metabolite Pathway / Metabolic

Description
A triglyceride (TG, triacylglycerol, TAG, or triacylglyceride) is an ester derived from glycerol and three fatty acids. Triglycerides are the main constituents of body fat in humans and other animals, as well as vegetable fat. They are also present in the blood to enable the bidirectional transference of adipose fat and blood glucose from the liver, and are a major component of human skin oils. (Wikipedia) De novo biosynthesis of triglycerides is also known as the phosphatidic acid pathway, and it is mainly associated with the liver and adipose tissue. All membrane-localized enzymes are coloured dark green in the image. First, dihydroxyacetone phosphate (or glycerone phosphate) from glycolysis is used by the cytosolic enzyme glycerol-3-phosphate dehydrogenase [NAD(+)] to synthesize sn-glycerol 3-phosphate. Second, the mitochondrial outer membrane enzyme glycerol-3-phosphate acyltransferase esterifies an acyl-group to the sn-1 position of sn-glycerol 3-phosphate to form 1-acyl-sn-glycerol 3-phosphate (lysophosphatidic acid or LPA). The next three steps are localized to the endoplasmic reticulum membrane. The enzyme 1-acyl-sn-glycerol-3-phosphate acyltransferase converts LPA into phosphatidic acid (1,2-diacyl-sn-glycerol 3-phosphate) by esterifying an acyl-group to the sn-2 position of the glycerol backbone. Next, magnesium-dependent phosphatidate phosphatase catalyzes the conversion of phosphatidic acid into diacylglycerol. Last, the enzyme diacylglycerol O-acyltransferase synthesizes triacylglycerol from diacylglycerol and a fatty acyl-CoA.

Reactions
1. NADH + Dihydroxyacetone phosphate + Hydrogen Ion => NAD + Glycerol 3-phosphate; catalyst: Glycerol-3-phosphate dehydrogenase [NAD(+)], cytoplasmic (GPD1)
2. Meadoyl-CoA + Glycerol 3-phosphate => Coenzyme A + LPA(20:3(5Z,8Z,11Z)/0:0); catalyst: Glycerol-3-phosphate acyltransferase 1, mitochondrial (GPAM)
3. Dihomo-gamma-Linolenoyl-CoA + LPA(20:3(5Z,8Z,11Z)/0:0) => Coenzyme A + PA(20:3(5Z,8Z,11Z)/20:3(8Z,11Z,14Z)); catalyst: 1-acyl-sn-glycerol-3-phosphate acyltransferase alpha (AGPAT1)
4. Water + PA(20:3(5Z,8Z,11Z)/20:3(8Z,11Z,14Z)) => DG(20:3(5Z,8Z,11Z)/20:3(8Z,11Z,14Z)/0:0) + Phosphate; catalyst: Phosphatidate phosphatase LPIN1 (LPIN1)
5. DG(20:3(5Z,8Z,11Z)/20:3(8Z,11Z,14Z)/0:0) + Eicosadienoyl-CoA => Coenzyme A + TG(20:3(5Z,8Z,11Z)/20:3(8Z,11Z,14Z)/20:2(11Z,14Z)); catalyst: Diacylglycerol O-acyltransferase 1 (DGAT1)

Linked pathways
Glycolysis via Dihydroxyacetone phosphate

Proteins
Glycerol-3-phosphate acyltransferase 1, mitochondrial (GPAM, Q9HCL2); Glycerol-3-phosphate dehydrogenase [NAD(+)], cytoplasmic (GPD1, P21695); 1-acyl-sn-glycerol-3-phosphate acyltransferase alpha (AGPAT1, Q99943); Diacylglycerol O-acyltransferase 1 (DGAT1, O75907); Phosphatidate phosphatase LPIN1 (LPIN1, Q14693)

Metabolites
Coenzyme A; DG(20:3(5Z,8Z,11Z)/20:3(8Z,11Z,14Z)/0:0); Dihomo-gamma-Linolenoyl-CoA; Dihydroxyacetone phosphate; Eicosadienoyl-CoA; Glycerol 3-phosphate; Hydrogen Ion; LPA(20:3(5Z,8Z,11Z)/0:0); Meadoyl-CoA; NAD; NADH; PA(20:3(5Z,8Z,11Z)/20:3(8Z,11Z,14Z)); Phosphate; TG(20:3(5Z,8Z,11Z)/20:3(8Z,11Z,14Z)/20:2(11Z,14Z)); Water

References
PMID 18238778, PMID 21873652, PMID 16214399, PMID 8944226, PMID 24549054, PMID 7772607, PMID 14702039, PMID 17974005